AGORA2 Escherichia coli O104 H4 str 11 02030: Biotin metabolism
Organism: Escherichia coli O104 H4 str 11 02030
19 reactions and 12 genes.

- L-alanine + H+ + Pimeloyl-CoA ⇌ 8-Amino-7-oxononanoate + CO2 + CoA in the cytosol. 8-amino-7-oxononanoate synthase (EC 2.3.1.47), no gene assigned.
- 8-Amino-7-oxononanoate + S-Adenosyl-L-methionine ⇌ S-Adenosyl-4-methylthio-2-oxobutanoate + 7,8-Diaminononanoate in the cytosol. adenosylmethionine-8-amino-7-oxononanoate transaminase (EC 2.6.1.62), encoded by 1240768.3.4206.peg.
- ATP + CO2 + 7,8-Diaminononanoate → ADP + Dethiobiotin + 3 H+ + phosphate in the cytosol. dethiobiotin synthase (EC 6.3.3.3), encoded by 1240768.3.4210.peg or 1240768.3.5151.peg.
- S-Adenosyl-L-methionine + Dethiobiotin + Sulfur → Biotin + 5-Deoxyadenosine + H+ + L-methionine in the cytosol. Biotin synthase (EC 2.8.1.6), encoded by 1240768.3.4207.peg.
- Biotin amide + H2O ⇌ Biotin + Ammonium in the cytosol. Biotin-amide amidohydrolase, encoded by BAE56_RS13540 or WP_001298964.1.
- d-biotin d-sulfoxide + H+ + NADH → Biotin + H2O + NAD+ in the cytosol. Biotin sulfoxide reductase (EC 1.-.-.-), encoded by BAE56_RS10080.
- d-biotin d-sulfoxide + H+ + NADPH → Biotin + H2O + NADP+ in the cytosol. Biotin sulfoxide reductase (EC 1.-.-.-), encoded by BAE56_RS10080.
- Holocarboxylase (biotin covalent bound to Lys residue of apoC) + ATP + Bicarbonate → ADP + Carboxybiotin-carboxyl-carrier protein + H+ + phosphate in the cytosol. biotin-carboxyl-carrier-protein:carbon-dioxide ligase (ADP-forming), encoded by (BAE56_RS08430 and BAE56_RS13635 and BAE56_RS08425 and unknown gene) or WP_000815551.1.
- Biocytin + H2O → Biotin + L-lysine in the cytosol. Biotinidase (Biotin) (EC 3.5.1.12), encoded by BAE56_RS13540 or WP_001298964.1.
- S-Adenosyl-L-methionine + Malonyl-CoA → S-Adenosyl-L-homocysteine + Malonyl-CoA methyl ester in the cytosol. Malonyl-CoA methyltransferase BioC (EC 2.1.1.197), no gene assigned.
- H+ + Malonyl-[acyl-carrier protein] + Malonyl-CoA methyl ester → 3-ketoglutaryl-ACP methyl ester + CO2 + CoA in the cytosol. Malonyl-CoA condensation catalyzed by FabH, no gene assigned.
- 3-ketoglutaryl-ACP methyl ester + H+ + NADPH → 3-hydroxyglutaryl-ACP methyl ester + NADP+ in the cytosol. 3-ketoacyl-ACP-reductase (FabG), no gene assigned.
- 3-hydroxyglutaryl-ACP methyl ester → Enoylglutaryl-ACP methyl ester + H2O in the cytosol. 3-hydroxyacyl-ACP-dehydratase (FabZ), no gene assigned.
- Enoylglutaryl-ACP methyl ester + H+ + NADPH → Glutaryl-ACP methyl ester + NADP+ in the cytosol. Enoyl-ACP-reductase (FabI), no gene assigned.
- Glutaryl-ACP methyl ester + H+ + Malonyl-[acyl-carrier protein] → 3-ketopimeloyl-ACP methyl ester + acyl carrier protein + CO2 in the cytosol. Glutaryl-ACP condensation catalyzed by FabB or FabF, no gene assigned.
- 3-ketopimeloyl-ACP methyl ester + H+ + NADPH → 3-hydroxypimeloyl-ACP methyl ester + NADP+ in the cytosol. 3-ketoacyl-ACP-reductase (FabG), no gene assigned.
- 3-hydroxypimeloyl-ACP methyl ester → Enoylpimeloyl-ACP methyl ester + H2O in the cytosol. 3-hydroxyacyl-ACP-dehydratase (FabZ), no gene assigned.
- Enoylpimeloyl-ACP methyl ester + H+ + NADPH → NADP+ + Pimeloyl-ACP methyl ester in the cytosol. Enoyl-ACP-reductase (FabI), no gene assigned.
- H2O + Pimeloyl-ACP methyl ester → H+ + methanol + Pimeloyl-ACP in the cytosol. Cleavage of ester from pimeloyl-ACP methyl ester (BioH) (EC 3.1.1.85), encoded by 1240768.3.1840_4.peg.

Genes: 1240768.3.4206.peg, BAE56_RS13540, WP_001298964.1, BAE56_RS10080, BAE56_RS08430, BAE56_RS13635, BAE56_RS08425, WP_000815551.1, 1240768.3.4207.peg, 1240768.3.4210.peg, 1240768.3.5151.peg, 1240768.3.1840_4.peg